Pathway: Vitamin B6 metabolism - Riemerella anatipestifer RA-CH-2
KEGG pathway rae00750
Organism: Riemerella anatipestifer RA-CH-2 (Prokaryotes > Bacteria > Bacteroidota > Riemerella)
The steps and any description are KEGG's general ones. This genome's genes are matched to them by orthology.
Class: Metabolism > Metabolism of cofactors and vitamins

## Reactions
- 2-Oxo-3-hydroxy-4-phosphobutanoate <=> O-Phospho-4-hydroxy-L-threonine. O-Phospho-4-hydroxy-L-threonine + 2-Oxoglutarate <=> 2-Oxo-3-hydroxy-4-phosphobutanoate + L-Glutamate (R05085, EC 2.6.1.52). Catalysed by phosphoserine aminotransferase: G148_1478.
- 3-Amino-2-oxopropyl phosphate => Pyridoxine phosphate. 3-Amino-2-oxopropyl phosphate + 1-Deoxy-D-xylulose 5-phosphate <=> Pyridoxine phosphate + Orthophosphate + 2 H2O (R05838, EC 2.6.99.2). Catalysed by pyridoxine 5-phosphate synthase: G148_1048.
- Pyridoxine phosphate => Pyridoxal phosphate. Pyridoxine phosphate + Oxygen <=> Hydrogen peroxide + Pyridoxal phosphate (R00278, EC 1.4.3.5). Catalysed by pyridoxamine 5'-phosphate oxidase: G148_1089.
- Pyridoxine <=> Pyridoxal. Pyridoxine + Oxygen <=> Pyridoxal + Hydrogen peroxide (R01711, EC 1.4.3.5). Catalysed by pyridoxamine 5'-phosphate oxidase: G148_1089.
- Pyridoxamine phosphate => Pyridoxal phosphate. Pyridoxamine phosphate + H2O + Oxygen <=> Pyridoxal phosphate + Ammonia + Hydrogen peroxide (R00277, EC 1.4.3.5). Catalysed by pyridoxamine 5'-phosphate oxidase: G148_1089.
- Pyridoxamine <=> Pyridoxal. Pyridoxamine + H2O + Oxygen <=> Pyridoxal + Ammonia + Hydrogen peroxide (R01710, EC 1.4.3.5). Catalysed by pyridoxamine 5'-phosphate oxidase: G148_1089.

## Compounds on the reference map, across all species
Pyridoxal phosphate; L-Glutamine; D-Ribose 5-phosphate; D-Glyceraldehyde 3-phosphate; Succinate semialdehyde; Pyridoxal; Glycolaldehyde; D-Erythrose 4-phosphate; Pyridoxine; Pyridoxamine; Pyridoxine phosphate; Pyridoxamine phosphate; 4-Pyridoxate; 4-Pyridoxolactone; 2-(Acetamidomethylene)succinate; 3-Hydroxy-2-methylpyridine-5-carboxylate; 4-Phospho-D-erythronate; 2-(Hydroxymethyl)-4-oxobutanoate; 3-Hydroxy-2-methylpyridine-4,5-dicarboxylate; 2-(Hydroxymethyl)-3-(acetamidomethylene)succinate; 3-Hydroxy-4-hydroxymethyl-2-methylpyridine-5-carboxylate; 2-Methyl-3-hydroxy-5-formylpyridine-4-carboxylate; Isopyridoxal; 5-Pyridoxolactone; 2-Oxo-3-hydroxy-4-phosphobutanoate; O-Phospho-4-hydroxy-L-threonine; 4-Hydroxy-L-threonine; 2-Amino-3-oxo-4-phosphonooxybutyrate; 3-Amino-2-oxopropyl phosphate

## Related pathways
- Glycolysis / Gluconeogenesis; Pentose phosphate pathway; Glyoxylate and dicarboxylate metabolism; Butanoate metabolism; Thiamine metabolism
